Lachnobacterium_bovis_NK4B19_[LacbovNK4B19_FD]-draft (thh32/MiMiC2): pyrimidine deoxyribonucleosides degradation
Organism: Lachnobacterium bovis NK4B19
6 reactions and 1 gene.

- Phosphate + Thymidine <=> Thymine + deoxyribose-1-phosphate in the cytosol. thymidine:phosphate deoxy-alpha-D-ribosyltransferase (EC 2.4.2.2, 2.4.2.4), encoded by scaffold00002_75116_73878. KEGG R01570; MetaNetX MNXR104887.
- Phosphate + Deoxyguanosine <=> deoxyribose-1-phosphate + Guanine in the cytosol. Deoxyguanosine:orthophosphate ribosyltransferase (EC 2.4.2.2, 2.4.2.4), encoded by scaffold00002_75116_73878. KEGG R01969; MetaNetX MNXR103346.
- Phosphate + Deoxyuridine <=> Uracil + deoxyribose-1-phosphate in the cytosol. deoxyuridine:orthophosphate 2-deoxy-D-ribosyltransferase (EC 2.4.2.2, 2.4.2.4), encoded by scaffold00002_75116_73878. KEGG R02484; MetaNetX MNXR97818.
- Phosphate + Deoxyinosine <=> HYXN + deoxyribose-1-phosphate in the cytosol. Deoxyinosine:orthophosphate ribosyltransferase (EC 2.4.2.2, 2.4.2.4), encoded by scaffold00002_75116_73878. KEGG R02748; MetaNetX MNXR103348.
- deoxyribose-1-phosphate + 5-FU <=> Phosphate + Floxuridine in the cytosol. 5-fluorodeoxyuridine:phosphate deoxy-alpha-D-ribosyltransferase (EC 2.4.2.2, 2.4.2.4), encoded by scaffold00002_75116_73878. KEGG R08230; MetaNetX MNXR111791.
- Phosphate + Doxifluridine <=> 5-FU + 5-Deoxyribose-1-phosphate in the cytosol. 5'-deoxy-5-fluorouridine:phosphate deoxy-alpha-D-ribosyltransferase (EC 2.4.2.2, 2.4.2.4), encoded by scaffold00002_75116_73878. KEGG R08222; MetaNetX MNXR111786.